One subsystem of Path2Models BMID000000140594, a genome-scale metabolic model of Mycobacterium sp. (strain JDM601): 4 reactions and 21 genes.
The model assigns no subsystems; reactions are grouped by the KEGG pathway of their KEGG reaction, so a group may be only a fragment of its pathway. Arrows are two-way because the pipeline did not curate directions.

1. Acetoacetate carboxy-lyase (acetone-forming), EC 4.1.1.4
   H(+) + acetoacetate <-> CO(2) + acetone  (intracellular)
   Genes: JDM601_4221 or MetaCyc_GHLX_4273_MONOMER

2. succinyl-CoA:acetoacetate CoA-transferase, EC 2.8.3.5
   acetoacetate + succinyl-CoA(5-) <-> acetoacetyl-CoA(4-) + succinate(2-)  (intracellular)
   Genes: JDM601_1401 or JDM601_1402 or JDM601_2945 or JDM601_2947

3. Acetyl-CoA:acetyl-CoA C-acetyltransferase, EC 2.3.1.16, 2.3.1.9
   CoA + acetoacetyl-CoA(4-) <-> 2 acetyl-CoA(4-)  (intracellular)
   Genes: JDM601_0226 or JDM601_0784 or JDM601_0899 or JDM601_1020 or JDM601_1326 or JDM601_1955 or JDM601_3396 or JDM601_3409 or JDM601_3475 or JDM601_3662 or JDM601_3694 or JDM601_3713 or JDM601_3842

4. (S)-3-hydroxy-3-methylglutaryl-CoA acetoacetate-lyase (acetyl-CoA-forming), EC 4.1.3.4
   acetoacetate + acetyl-CoA(4-) <-> (3S)-3-hydroxy-3-methylglutaryl-CoA(5-)  (intracellular)
   Genes: JDM601_2854 or MetaCyc_GHLX_2897_MONOMER

Subsystem: Synthesis and degradation of ketone bodies